585538.3 (emmamglass/Bacterial_Pathogens_GENRE_Database): Taurine and hypotaurine metabolism
Organism: Helicobacter pylori 83
3 reactions and 7 genes.
The model file names no subsystems; reactions are grouped by the subsystem or pathway that their identifiers have in BiGG, VMH, KEGG or MetaCyc, so a group may be only a fragment of its pathway.
Identifiers like hpz:HPKB_0872 are KEGG genes, often of other species, which seem to stand in for this genome's matching genes.

1. Acetyl-Coa:Phosphate Acetyltransferase (rxn34298_c), EC 2.3.1.8
   Phosphate + Acetyl-CoA ⇌ Acetylphosphate + CoA  (cytosol)
   Genes: hpz:HPKB_0872 or heb:U063_0770 or hpf:HPF30_0434

2. Acetate Kinase (Ec:2.7.2.1) (rxn34299_c), EC 2.7.2.15
   ATP + Acetate ⇌ ADP + Acetylphosphate  (cytosol)
   Genes: heo:C694_04640 or hpyl:HPOK310_0856 or hpyo:HPOK113_0910

3. (5-L-Glutamyl)-Peptide:Taurine 5-Glutamyltransferase (rxn06025_c), EC 2.3.2.2
   Taurine + (5-L-Glutamyl)-peptide ⇌ 5-Glutamyl-taurine + Peptide  (cytosol)
   Genes: hpx:HMPREF0462_1129

Genes: hpz:HPKB_0872, heb:U063_0770, hpf:HPF30_0434, heo:C694_04640, hpyl:HPOK310_0856, hpyo:HPOK113_0910, hpx:HMPREF0462_1129